One subsystem of M_xanthus_V4_efflux_P_Caulobacter (BondonMickael/M_xanthus-E_coli-Predation), a genome-scale metabolic model of an organism or community that the file does not name: 3 reactions and 1 gene.
The model file names no subsystems; reactions are grouped by the subsystem or pathway that their identifiers have in BiGG, VMH, KEGG or MetaCyc, so a group may be only a fragment of its pathway.

reaction | equation | compartment | EC | gene rule | PMID
4,4'-diapophytoene:FAD oxidoreductase [c] | Dehydrosqualene + FAD + H+ <-> 4,4'-Diapophytofluene + FADH2 | cytosol | 1.3.8.2 | MXAN_7517 | -
4,4'-diapophytoene:FAD oxidoreductase [c] | 4,4'-Diapophytofluene + FAD + H+ <-> 4,4'-Diapo-zeta-carotene + FADH2 | cytosol | 1.3.8.2 | MXAN_7517 | -
4,4'-diapophytoene:FAD oxidoreductase [c] | 4,4'-Diapo-zeta-carotene + FAD + H+ <-> 4,4'-Diaponeurosporene + FADH2 | cytosol | 1.3.8.2 | MXAN_7517 | -

Subsystem: staphyloxanthin biosynthesis